Nucleotide salvage pathway in Staphylococcus epidermidis NIHLM070
Subsystem of AGORA2 Staphylococcus epidermidis NIHLM070, a genome-scale metabolic model of Staphylococcus epidermidis NIHLM070, version 2.01. It holds 4 reactions and 4 genes.

1. Adenine Phosphoribosyltransferase (ADPT), EC 2.4.2.7, 2.4.2.8
   Adenine + 5-Phospho-alpha-D-ribose 1-diphosphate -> AMP + Diphosphate  (cytosol)
   Genes: Staphylococcus_epidermidis_NIHLM070__.RAST.CDS.935
   Rhea 16612; KEGG R00190; MetaNetX MNXR95482

2. Guanine Phosphoribosyltransferase (GUAPRT), EC 2.4.2.22, 2.4.2.7, 2.4.2.8
   Guanine + 5-Phospho-alpha-D-ribose 1-diphosphate -> GMP + Diphosphate  (cytosol)
   Genes: Staphylococcus_epidermidis_NIHLM070__.RAST.CDS.1473
   Rhea 25427; KEGG R01229; MetaNetX MNXR100409

3. Hypoxanthine Phosphoribosyltransferase (Hypoxanthine) (HXPRT), EC 2.4.2.8
   Hypoxanthine + 5-Phospho-alpha-D-ribose 1-diphosphate -> IMP + Diphosphate  (cytosol)
   Genes: Staphylococcus_epidermidis_NIHLM070__.RAST.CDS.1473
   Rhea 17976; KEGG R01132; MetaNetX MNXR100752

4. uracil phosphoribosyltransferase (UPPRT), EC 2.4.2.9
   5-Phospho-alpha-D-ribose 1-diphosphate + uracil -> Diphosphate + UMP  (cytosol)
   Genes: Staphylococcus_epidermidis_NIHLM070__.RAST.CDS.300 and (Staphylococcus_epidermidis_NIHLM070__.RAST.CDS.300 or Staphylococcus_epidermidis_NIHLM070__.RAST.CDS.2426)
   KEGG R00966; MetaNetX MNXR105142